One subsystem of ccme_p (ZOROLOLO/Chroococcidiopsis_GEM), a genome-scale metabolic model of an organism or community that the file does not name: 21 reactions and 8 genes.

- 2-Oxoglutarate + L-Leucine ⇌ L-Glutamate + 4MOP in the cytosol. L-Leucine:2-oxoglutarate aminotransferase (EC 2.6.1.42), encoded by NZ_CP083761_1_1308.
- 2-Oxoglutarate + L-Valine ⇌ L-Glutamate + 3-Methyl-2-oxobutanoate in the cytosol. L-Valine:2-oxoglutarate aminotransferase (EC 2.6.1.42), encoded by NZ_CP083761_1_1308.
- 2-Oxoglutarate + L-Isoleucine ⇌ L-Glutamate + 3MOP in the cytosol. L-Isoleucine:2-oxoglutarate aminotransferase (EC 2.6.1.42), encoded by NZ_CP083761_1_1308.
- NADP + (2R)-2,3-dihydroxy-3-methylbutanoate ⇌ H+ + NADPH + (2S)-2-hydroxy-2-methyl-3-oxobutanoate in the cytosol. (R)-2,3-Dihydroxy-3-methylbutanoate:NADP+ oxidoreductase (isomerizing) (EC 1.1.1.86), encoded by NZ_CP083761_1_2782.
- TPP + (2S)-2-hydroxy-2-methyl-3-oxobutanoate ⇌ Pyruvate + 2-Hydroxyethyl-ThPP in the cytosol. (S)-2-Acetolactate pyruvate-lyase (carboxylating) (EC 2.2.1.6), encoded by (NZ_CP083761_1_3151 or NZ_CP083761_1_846) and NZ_CP083761_1_5533.
- H+ + 2 Pyruvate → CO2 + ALCTT in the cytosol. pyruvate:pyruvate acetaldehydetransferase (decarboxylating) (EC 2.2.1.6), encoded by (NZ_CP083761_1_3151 or NZ_CP083761_1_846) and NZ_CP083761_1_5533.
- ALCTT + TPP ⇌ Pyruvate + 2-Hydroxyethyl-ThPP in the cytosol. 2-Acetolactate pyruvate-lyase (carboxylating) (EC 2.2.1.6), encoded by (NZ_CP083761_1_3151 or NZ_CP083761_1_846) and NZ_CP083761_1_5533.
- H+ + Pyruvate + TPP → CO2 + 2-Hydroxyethyl-ThPP in the cytosol. pyruvate:thiamin diphosphate acetaldehydetransferase (decarboxylating) (EC 2.2.1.6), encoded by (NZ_CP083761_1_3151 or NZ_CP083761_1_846) and (NZ_CP083761_1_5533 or NZ_CP083761_1_940) and NZ_CP083761_1_814.
- 2-Hydroxyethyl-ThPP + 2-Oxobutyrate ⇌ TPP + 2-Aceto-2-hydroxybutanoate in the cytosol. (S)-2-Aceto-2-hydroxybutanoate pyruvate-lyase (carboxylating) (EC 2.2.1.6), encoded by (NZ_CP083761_1_3151 or NZ_CP083761_1_846) and NZ_CP083761_1_5533.
- 2-Aceto-2-hydroxybutanoate ⇌ (R)-3-Hydroxy-3-methyl-2-oxopentanoate in the cytosol. (S)-2-Aceto-2-hydroxybutanoate:NADP+ oxidoreductase (isomerizing) (EC 1.1.1.86), encoded by NZ_CP083761_1_2782.
- NADP + 2,3-Dihydroxy-3-methylvalerate ⇌ H+ + NADPH + (R)-3-Hydroxy-3-methyl-2-oxopentanoate in the cytosol. (R)-2,3-Dihydroxy-3-methylpentanoate:NADP+ oxidoreductase (isomerizing) (EC 1.1.1.86), encoded by NZ_CP083761_1_2782.
- H+ + NADPH + 2-Aceto-2-hydroxybutanoate ⇌ NADP + 2,3-Dihydroxy-3-methylvalerate in the cytosol. ketol-acid reductoisomerase (2-Acetolactate) (EC 1.1.1.86), encoded by NZ_CP083761_1_2782.
- 2,3-Dihydroxy-3-methylvalerate → H2O + 3MOP in the cytosol. (R)-2,3-Dihydroxy-3-methylpentanoate hydro-lyase (EC 4.2.1.9), encoded by NZ_CP083761_1_3715.
- 2,3-Dihydroxy-3-methylvalerate → H2O + (R)-2-Oxo-3-methylpentanoate in the cytosol. dihydroxy-acid dehydratase (2,3-dihydroxy-3-methylpentanoate) (EC 4.2.1.9), encoded by NZ_CP083761_1_3715.
- H+ + Pyruvate + 2-Oxobutyrate → CO2 + 2-Aceto-2-hydroxybutanoate in the cytosol. pyruvate:2-oxobutanoate acetaldehydetransferase (decarboxylating) (EC 2.2.1.6), encoded by (NZ_CP083761_1_3151 or NZ_CP083761_1_846) and NZ_CP083761_1_5533.
- H+ + 2 Pyruvate → CO2 + (2S)-2-hydroxy-2-methyl-3-oxobutanoate in the cytosol. pyruvate:pyruvate acetaldehydetransferase (decarboxylating) (EC 2.2.1.6), encoded by (NZ_CP083761_1_3151 or NZ_CP083761_1_846) and NZ_CP083761_1_5533.
- (2S)-2-hydroxy-2-methyl-3-oxobutanoate ⇌ 2-Oxo-3-hydroxyisovalerate in the cytosol. (S)-2-Acetolactate methylmutase (EC 1.1.1.86), encoded by NZ_CP083761_1_2782.
- NADP + 2,3-Dihydroxy-isovalerate ⇌ H+ + NADPH + 2-Oxo-3-hydroxyisovalerate in the cytosol. (R)-2,3-Dihydroxy-3-methylbutanoate:NADP+ oxidoreductase (isomerizing) (EC 1.1.1.86), encoded by NZ_CP083761_1_2782.
- H+ + ALCTT + NADPH → NADP + 2,3-Dihydroxy-isovalerate in the cytosol. 2,3-Dihydroxy-3-methylbutanoate:NADP+ oxidoreductase (isomerizing) (EC 1.1.1.86), encoded by NZ_CP083761_1_2782.
- 2,3-Dihydroxy-isovalerate → H2O + 3-Methyl-2-oxobutanoate in the cytosol. 2,3-Dihydroxy-3-methylbutanoate hydro-lyase (EC 4.2.1.9), encoded by NZ_CP083761_1_3715.
- (2R)-2,3-dihydroxy-3-methylbutanoate → H2O + 3-Methyl-2-oxobutanoate in the cytosol. (R)-2,3-Dihydroxy-3-methylbutanoate hydro-lyase (EC 4.2.1.9), encoded by NZ_CP083761_1_3715.

Genes: NZ_CP083761_1_3151, NZ_CP083761_1_846, NZ_CP083761_1_5533, NZ_CP083761_1_940, NZ_CP083761_1_814, NZ_CP083761_1_1308, NZ_CP083761_1_3715, NZ_CP083761_1_2782

Subsystem: L-isoleucine biosynthesis III